KBase model GCF_000017805.1: Phenylalanine metabolism
Organism: Roseiflexus castenholzii DSM 13941
4 reactions and 7 genes.
The model file names no subsystems; reactions are grouped by the subsystem or pathway that their identifiers have in BiGG, VMH, KEGG or MetaCyc, so a group may be only a fragment of its pathway.

1. 2-phenylacetamide amidohydrolase (rxn01843_c0), EC 3.5.1.4
   H2O + H+ + 2-Phenylacetamide <=> NH3 + PACT  (cytosol)
   Genes: RCAS_RS09350 and RCAS_RS18125

2. (S)-3-hydroxyacyl-CoA:NAD+ oxidoreductase (rxn04750_c0), EC 1.1.1.157, 1.1.1.35
   NAD + 4 H+ + (3S)-3-Hydroxyadipyl-CoA <=> NADH + 3-Oxoadipyl-CoA  (cytosol)
   Genes: RCAS_RS16315 and RCAS_RS09685

3. 4-hydroxy-2-oxopentanoate pyruvate-lyase (acetaldehyde-forming) (rxn00540_c0), EC 4.1.3.39
   Pyruvate + Acetaldehyde <=> 4-Hydroxy-2-oxovalerate  (cytosol)
   Genes: RCAS_RS12440

4. L-Phenylalanine:2-oxoglutarate aminotransferase (rxn00493_c0), EC 2.6.1.1, 2.6.1.5, 2.6.1.57
   2-Oxoglutarate + L-Phenylalanine <=> L-Glutamate + Phenylpyruvate  (cytosol)
   Genes: RCAS_RS01065 and RCAS_RS15490